One subsystem of AGORA2 Streptococcus agalactiae PR06, a genome-scale metabolic model of Streptococcus agalactiae PR06, version 2.01: 34 reactions and 50 genes.

reaction | equation | compartment | EC | gene rule | PMID
6-phospho-beta-glucosidase | H2O + Salicin 6-phosphate -> 2-(Hydroxymethyl)phenol + D-Glucose 6-phosphate | cytosol | 3.2.1.86 | WP_000215675.1 or G423_RS0107025 or WP_000989483.1 or G423_RS0109695 | -
alpha-D-Glucose 6-phosphate ketol-isomerase | D-Glucose 6-phosphate <-> beta-D-glucose 6-phosphate | cytosol | 5.3.1.9 | G423_RS0100055 or QOR44_RS02235 [WP_000148892.1] | -
beta-D-Glucose 6-phosphate ketol-isomerase | beta-D-glucose 6-phosphate <-> D-Fructose 6-phosphate | cytosol | 5.3.1.9 | QOR44_RS02235 [WP_000148892.1] or G423_RS0100055 | -
Phosphofructokinase | ATP + D-Fructose 6-phosphate -> ADP + D-Fructose 1,6-bisphosphate + H+ | cytosol | 2.7.1.11 | 1279012.3.725_22.peg | -
Fructose-Bisphosphate Aldolase | D-Fructose 1,6-bisphosphate <-> Dihydroxyacetone phosphate + Glyceraldehyde 3-phosphate | cytosol | 4.1.2.13 | 1279012.3.1654_5.peg | -
Triose-Phosphate Isomerase | Dihydroxyacetone phosphate <-> Glyceraldehyde 3-phosphate | cytosol | 5.3.1.1 | 1279012.3.1359_45.peg | -
glyceraldehyde-3-phosphate dehydrogenase (NADP+) irreversible | Glyceraldehyde 3-phosphate + H2O + NADP+ -> 3-Phospho-D-glycerate + 2 H+ + NADPH | cytosol | - | G423_RS0107180 | -
Phosphoglycerate Kinase | 3-Phospho-D-glycerate + ATP <-> 3-Phospho-D-glyceroyl phosphate + ADP | cytosol | 2.7.2.3 | 1279012.3.523_30.peg | -
Glyceraldehyde-3-Phosphate Dehydrogenase | Glyceraldehyde 3-phosphate + NAD+ + phosphate <-> 3-Phospho-D-glyceroyl phosphate + H+ + NADH | cytosol | 1.2.1.12, 1.2.1.59 | - | -
D-Glyceraldehyde-3-phosphate:NADP+ oxidoreductase(phosphorylating) | Glyceraldehyde 3-phosphate + NADP+ + phosphate <-> 3-Phospho-D-glyceroyl phosphate + H+ + NADPH | cytosol | 1.2.1.13, 1.2.1.59 | 1279012.3.1418_12.peg | -
Phosphoglycerate Mutase | D-Glycerate 2-phosphate <-> 3-Phospho-D-glycerate | cytosol | 5.4.2.1, 5.4.2.11, 5.4.2.12 | 1279012.3.1360_33.peg | -
Fructose-Bisphosphatase | D-Fructose 1,6-bisphosphate + H2O -> D-Fructose 6-phosphate + phosphate | cytosol | 3.1.3.11 | 1279012.3.1687_9.peg | -
Glucose-6-Phosphate Isomerase | D-Glucose 6-phosphate <-> D-Fructose 6-phosphate | cytosol | 5.3.1.9 | 1279012.3.9_27.peg | -
Phosphoglucomutase | D-Glucose 1-phosphate <-> D-Glucose 6-phosphate | cytosol | 5.4.2.2, 5.4.2.5, 5.4.2.8 | G423_RS0109460 or WP_000222544.1 or QOR44_RS02715 [WP_001106845.1] | -
Salicin 6 phosphate glucohydrolase | H2O + Salicin 6-phosphate -> 2-(Hydroxymethyl)phenol + beta-D-glucose 6-phosphate | cytosol | 3.2.1.86 | (G423_RS0107025 or WP_000989483.1 or G423_RS0109695 or WP_000215675.1) or (WP_000215675.1 or G423_RS0107025 or WP_000989483.1 or G423_RS0109695) | -
Arbutin 6-phosphate glucohydrolase | Arbutin 6-phosphate + H2O -> D-Glucose 6-phosphate + Hydroquinone | cytosol | 3.2.1.86 | WP_000215675.1 or G423_RS0109695 or G423_RS0107025 or WP_000989483.1 | -
Arbutin 6-phosphate glucohydrolase | Arbutin 6-phosphate + H2O -> beta-D-glucose 6-phosphate + Hydroquinone | cytosol | 3.2.1.86 | (WP_000215675.1 or WP_000989483.1 or G423_RS0107025 or G423_RS0109695) or (WP_000989483.1 or G423_RS0107025 or G423_RS0109695 or WP_000215675.1) | -
alcohol dehydrogenase (ethanol) | Ethanol + NAD+ <-> Acetaldehyde + H+ + NADH | cytosol | 1.1.1.1, 1.1.1.71 | (G423_RS0108915 or G423_RS0108920 or QOR44_RS07990 [WP_001200719.1]) or (QOR44_RS07990 [WP_001200719.1] or G423_RS0108920 or G423_RS0108915) | -
Aldehyde Dehydrogenase (Acetaldehyde, NAD) | Acetaldehyde + H2O + NAD+ -> Acetate + 2 H+ + NADH | cytosol | 1.2.1.3, 1.2.1.5 | WP_000323650.1 | -
Acetyl Coenzyme A Synthetase | Acetate + ATP + CoA -> Acetyl-CoA + AMP + Diphosphate | cytosol | 6.2.1.1 | - | -
pyruvate dehydrogenase (dihydrolipoamide) reversible | S-Acetyldihydrolipoamide + CoA <-> Acetyl-CoA + dihydrolipoamide | cytosol | 2.3.1.12 | G423_RS0110115 | -
pyruvate dehydrogenase (dihydrolipoamide dehydrogenase) | dihydrolipoamide + NAD+ -> H+ + lipoamide + NADH | cytosol | 1.8.1.4 | G423_RS0110120 or G423_RS0108280 | -
aldehyde dehydrogenase D glyceraldehyde NAD | D-Glyceraldehyde + H2O + NAD+ -> D-glycerate + 2 H+ + NADH | cytosol | - | WP_000323650.1 | -
6-phospho-beta-glucosidase | 6-Phospho-beta-D-glucosyl-(1,4)-D-glucose + H2O -> D-Glucose 6-phosphate + D-glucose | cytosol | 3.2.1.86 | (WP_000989483.1 or G423_RS0107025 or G423_RS0109695 or WP_000215675.1) or (G423_RS0109695 or G423_RS0107025 or WP_000989483.1 or WP_000215675.1) | -
aldose 1-epimerase (glucose), reversible | beta D-glucose <-> D-glucose | cytosol | 5.1.3.3 | G423_RS0106595 or G423_RS0106600 or WP_000119700.1 | -
Hexokinase (D-Glucose:ATP) | ATP + D-glucose -> ADP + D-Glucose 6-phosphate + H+ | cytosol | 2.7.1.1, 2.7.1.2 | QOR44_RS02610 [WP_000038547.1] or G423_RS0106440 | -
Enolase | D-Glycerate 2-phosphate <-> H2O + Phosphoenolpyruvate | cytosol | 4.2.1.11 | 1279012.3.60_3.peg | -
Pyruvate Kinase | ADP + H+ + Phosphoenolpyruvate -> ATP + Pyruvate | cytosol | 2.7.1.40 | 1279012.3.726_36.peg | -
L-Lactate Dehydrogenase | L-lactate + NAD+ <-> H+ + NADH + Pyruvate | cytosol | 1.1.1.27 | (G423_RS0108355 or G423_RS0103785 or QOR44_RS04470 [WP_000127487.1] or WP_000197060.1) or (WP_000197060.1 or QOR44_RS04470 [WP_000127487.1] or G423_RS0108355 or G423_RS0103785) | -
Pyruvate,phosphate dikinase. | ATP + phosphate + Pyruvate -> AMP + H+ + Phosphoenolpyruvate + Diphosphate | cytosol | 2.7.9.1 | G423_RS0103225 or WP_000448266.1 | -
fructose-1-phosphate kinase | ATP + D-Fructose 1-phosphate -> ADP + D-Fructose 1,6-bisphosphate + H+ | cytosol | 2.7.1.56 | ((G423_RS0107650 or WP_000640758.1) and (G423_RS0104680 or WP_000604244.1)) or (WP_000136464.1 or G423_RS0106615) | -
glucose-1-phosphate adenylyltransferase | ATP + D-Glucose 1-phosphate + H+ -> ADP alpha-D-glucoside(2-) + Diphosphate | cytosol | 2.7.7.27 | (G423_RS0107335 or WP_000787290.1) and G423_RS0107340 | -
ATPD-glucose 6-phosphotransferase | ATP + beta D-glucose -> ADP + beta-D-glucose 6-phosphate + H+ | cytosol | 2.7.1.1 | G423_RS0106440 or QOR44_RS02610 [WP_000038547.1] | -
Phosphofructokinase | ATP + D-Tagatose 6-phosphate -> ADP + H+ + D-Tagatose 1,6-biphosphate | cytosol | 2.7.1.11 | ((G423_RS0107650 or WP_000640758.1) and (G423_RS0104680 or WP_000604244.1)) or G423_RS0103700 or G423_RS0104370 or WP_017827956.1 or (G423_RS0106615 or WP_000136464.1) | -

Subsystem: Glycolysis/gluconeogenesis